Citric acid cycle in Streptococcus mutans U2B
Subsystem of AGORA2 Streptococcus mutans U2B, a genome-scale metabolic model of Streptococcus mutans U2B, version 2.01. It holds 9 reactions and 12 genes.

reaction | equation | compartment | EC | gene rule | PMID
ACITL: ATP-Citrate Lyase | ATP + Citrate + Coenzyme A → Acetyl-CoA + ADP + Oxaloacetate + hydrogenphosphate | cytosol | 2.3.3.8, 4.1.3.6 | WP_002262343.1 | -
OAASr: Oxaloacetate synthase, reversible | Citrate + Coenzyme A + proton ⇌ Acetyl-CoA + Water + Oxaloacetate | cytosol | 2.3.3.1, 2.3.3.3, 4.1.3.7 | 857106.3.36.peg | -
OAACLi: ITP oxaloacetate carboxy lyase adding ITP phosphoenolpyruvate forming, irreversible | ITP(3-) + Oxaloacetate → Carbon dioxide + IDP(3-) + Phosphoenolpyruvate | cytosol | - | coaC or SMU101_RS07380 | -
PPCK: phosphoenolpyruvate carboxykinase | ATP + Oxaloacetate → ADP + Carbon dioxide + Phosphoenolpyruvate | cytosol | 4.1.1.49 | SMU101_RS05165 | -
ACONTa: aconitase (half-reaction A, Citrate hydro-lyase) | Citrate ⇌ cis-Aconitate + Water | cytosol | 4.2.1.3 | unknown gene and (WP_002261871.1 or SMU101_RS09310) | -
ACONTb: aconitase (half-reaction B, Isocitrate hydro-lyase) | cis-Aconitate + Water ⇌ Isocitrate | cytosol | 4.2.1.3 | unknown gene and (SMU101_RS09310 or WP_002261871.1) | -
ICDHy: Isocitrate Dehydrogenase (NADP) | Isocitrate + Nicotinamide adenine dinucleotide phosphate → 2-Oxoglutarate + Carbon dioxide + Nicotinamide adenine dinucleotide phosphate - reduced | cytosol | 1.1.1.42 | 857106.3.35_7.peg | -
CITL: Citrate Lyase | Citrate → Acetate + Oxaloacetate | cytosol | 4.1.3.6 | SMU101_RS02665 or SMU101_RS02670 or SMU101_RS02660 | -
ME1: malic enzyme (NAD) | L-malate + Nicotinamide adenine dinucleotide → Carbon dioxide + Nicotinamide adenine dinucleotide - reduced + Pyruvate | cytosol | 1.1.1.38 | SMU101_RS00895 | -